Pathway: Biosynthesis of amino acids - Arthrobacter sp. YN
KEGG pathway arn01230
Organism: Arthrobacter sp. YN (Prokaryotes > Bacteria > Actinomycetota > Arthrobacter)
The steps and any description are KEGG's general ones. This genome's genes are matched to them by orthology.
Only part of this genome's gene assignments is listed here.
Class: Pathway map

## Valine/isoleucine biosynthesis, pyruvate => valine / 2-oxobutanoate => isoleucine (module M00019, complete in this genome)
Step 1: Pyruvate => (S)-2-Acetolactate. (S)-2-Acetolactate + CO2 <=> 2 Pyruvate (R00226, EC 2.2.1.6). Catalysed by acetolactate synthase I/II/III large subunit: CGK93_05470, CGK93_14690; acetolactate synthase I/III small subunit: CGK93_14685.
Step 2: (S)-2-Acetolactate <=> 3-Hydroxy-3-methyl-2-oxobutanoic acid (R05071, EC 1.1.1.86). Catalysed by ketol-acid reductoisomerase: CGK93_14680.
Step 3: 3-Hydroxy-3-methyl-2-oxobutanoic acid => (R)-2,3-Dihydroxy-3-methylbutanoate. (R)-2,3-Dihydroxy-3-methylbutanoate + NADP+ <=> 3-Hydroxy-3-methyl-2-oxobutanoic acid + NADPH + H+ (R04440, EC 1.1.1.86). Catalysed by ketol-acid reductoisomerase: CGK93_14680.
- Alternative to steps 2-3: (S)-2-Acetolactate => (R)-2,3-Dihydroxy-3-methylbutanoate. (R)-2,3-Dihydroxy-3-methylbutanoate + NADP+ <=> (S)-2-Acetolactate + NADPH + H+ (R04439, EC 1.1.1.86). Catalysed by ketol-acid reductoisomerase: CGK93_14680.
Step 4: (R)-2,3-Dihydroxy-3-methylbutanoate => 3-Methyl-2-oxobutanoic acid. (R)-2,3-Dihydroxy-3-methylbutanoate <=> 3-Methyl-2-oxobutanoic acid + H2O (R04441, EC 4.2.1.9). Catalysed by dihydroxy-acid dehydratase: CGK93_01935, ilvD (CGK93_14695).
Step 5: 3-Methyl-2-oxobutanoic acid <=> L-Valine. L-Valine + 2-Oxoglutarate <=> 3-Methyl-2-oxobutanoic acid + L-Glutamate (R01214, EC 2.6.1.42). Catalysed by branched-chain amino acid aminotransferase: CGK93_14630.
Step 6: New starting compound: 2-Oxobutanoate => (S)-2-Aceto-2-hydroxybutanoate. Pyruvate + 2-Oxobutanoate <=> (S)-2-Aceto-2-hydroxybutanoate + CO2 (R08648, EC 2.2.1.6). Catalysed by acetolactate synthase I/II/III large subunit: CGK93_05470, CGK93_14690; acetolactate synthase I/III small subunit: CGK93_14685.
Step 7: (S)-2-Aceto-2-hydroxybutanoate <=> (R)-3-Hydroxy-3-methyl-2-oxopentanoate (R05069, EC 1.1.1.86). Catalysed by ketol-acid reductoisomerase: CGK93_14680.
Step 8: (R)-3-Hydroxy-3-methyl-2-oxopentanoate => (R)-2,3-Dihydroxy-3-methylpentanoate. (R)-2,3-Dihydroxy-3-methylpentanoate + NADP+ <=> (R)-3-Hydroxy-3-methyl-2-oxopentanoate + NADPH + H+ (R05068, EC 1.1.1.86). Catalysed by ketol-acid reductoisomerase: CGK93_14680.
Step 9: (R)-2,3-Dihydroxy-3-methylpentanoate => (S)-3-Methyl-2-oxopentanoic acid. (R)-2,3-Dihydroxy-3-methylpentanoate <=> (S)-3-Methyl-2-oxopentanoic acid + H2O (R05070, EC 4.2.1.9). Catalysed by dihydroxy-acid dehydratase: CGK93_01935, ilvD.
Step 10: (S)-3-Methyl-2-oxopentanoic acid <=> L-Isoleucine. L-Isoleucine + 2-Oxoglutarate <=> (S)-3-Methyl-2-oxopentanoic acid + L-Glutamate (R02199, EC 2.6.1.42). Catalysed by branched-chain amino acid aminotransferase: CGK93_14630.

## Lysine biosynthesis, succinyl-DAP pathway, aspartate => lysine (module M00016, complete in this genome)
Step 1: L-Aspartate => 4-Phospho-L-aspartate. ATP + L-Aspartate <=> ADP + 4-Phospho-L-aspartate (R00480, EC 2.7.2.4). Catalysed by aspartate kinase: CGK93_03450.
Step 2: 4-Phospho-L-aspartate => L-Aspartate 4-semialdehyde. L-Aspartate 4-semialdehyde + Orthophosphate + NADP+ <=> 4-Phospho-L-aspartate + NADPH + H+ (R02291, EC 1.2.1.11). Catalysed by aspartate-semialdehyde dehydrogenase: asd (CGK93_17050).
Step 3: L-Aspartate 4-semialdehyde => (2S,4S)-4-Hydroxy-2,3,4,5-tetrahydrodipicolinate. L-Aspartate 4-semialdehyde + Pyruvate <=> (2S,4S)-4-Hydroxy-2,3,4,5-tetrahydrodipicolinate + H2O (R10147, EC 4.3.3.7). Catalysed by 4-hydroxy-tetrahydrodipicolinate synthase: CGK93_04315, dapA (CGK93_08180), CGK93_10260.
Step 4: (2S,4S)-4-Hydroxy-2,3,4,5-tetrahydrodipicolinate => 2,3,4,5-Tetrahydrodipicolinate. 2,3,4,5-Tetrahydrodipicolinate + NAD+ + H2O <=> (2S,4S)-4-Hydroxy-2,3,4,5-tetrahydrodipicolinate + NADH + H+ (R04198, EC 1.17.1.8). Catalysed by 4-hydroxy-tetrahydrodipicolinate reductase: CGK93_08155. Alternatively: 2,3,4,5-Tetrahydrodipicolinate + NADP+ + H2O <=> (2S,4S)-4-Hydroxy-2,3,4,5-tetrahydrodipicolinate + NADPH + H+ (R04199, EC 1.17.1.8). Catalysed by 4-hydroxy-tetrahydrodipicolinate reductase: CGK93_08155.
Step 5: 2,3,4,5-Tetrahydrodipicolinate => N-Succinyl-2-L-amino-6-oxoheptanedioate. Succinyl-CoA + 2,3,4,5-Tetrahydrodipicolinate + H2O <=> CoA + N-Succinyl-2-L-amino-6-oxoheptanedioate (R04365, EC 2.3.1.117). Catalysed by 2,3,4,5-tetrahydropyridine-2,6-dicarboxylate N-succinyltransferase: dapD (CGK93_16075).
Step 6: N-Succinyl-2-L-amino-6-oxoheptanedioate => N-Succinyl-LL-2,6-diaminoheptanedioate. N-Succinyl-LL-2,6-diaminoheptanedioate + 2-Oxoglutarate <=> N-Succinyl-2-L-amino-6-oxoheptanedioate + L-Glutamate (R04475, EC 2.6.1.17). Catalysed by acetylornithine/N-succinyldiaminopimelate aminotransferase: argD (CGK93_08455); N-succinyldiaminopimelate aminotransferase: CGK93_14515.
Step 7: N-Succinyl-LL-2,6-diaminoheptanedioate => LL-2,6-Diaminoheptanedioate. N-Succinyl-LL-2,6-diaminoheptanedioate + H2O <=> Succinate + LL-2,6-Diaminoheptanedioate (R02734, EC 3.5.1.18). Catalysed by succinyl-diaminopimelate desuccinylase: CGK93_16070.
Step 8: LL-2,6-Diaminoheptanedioate <=> meso-2,6-Diaminoheptanedioate (R02735, EC 5.1.1.7). Catalysed by diaminopimelate epimerase: CGK93_08240.
Step 9: meso-2,6-Diaminoheptanedioate => L-Lysine. meso-2,6-Diaminoheptanedioate <=> L-Lysine + CO2 (R00451, EC 4.1.1.20). Catalysed by diaminopimelate decarboxylase: lysA (CGK93_15180).

## Histidine biosynthesis, PRPP => histidine (module M00026, complete in this genome)
Step 1: 5-Phospho-alpha-D-ribose 1-diphosphate => 1-(5-Phospho-D-ribosyl)-ATP. 1-(5-Phospho-D-ribosyl)-ATP + Diphosphate <=> ATP + 5-Phospho-alpha-D-ribose 1-diphosphate (R01071, EC 2.4.2.17). Catalysed by ATP phosphoribosyltransferase: CGK93_09610.
Step 2: 1-(5-Phospho-D-ribosyl)-ATP => Phosphoribosyl-AMP. 1-(5-Phospho-D-ribosyl)-ATP + H2O <=> Phosphoribosyl-AMP + Diphosphate (R04035, EC 3.6.1.31). Catalysed by phosphoribosyl-ATP pyrophosphohydrolase: CGK93_09605.
Step 3: Phosphoribosyl-AMP => 5-(5-Phospho-D-ribosylaminoformimino)-1-(5-phosphoribosyl)-imidazole-4-carboxamide. Phosphoribosyl-AMP + H2O <=> 5-(5-Phospho-D-ribosylaminoformimino)-1-(5-phosphoribosyl)-imidazole-4-carboxamide (R04037, EC 3.5.4.19). Catalysed by phosphoribosyl-AMP cyclohydrolase: CGK93_09625.
Step 4: 5-(5-Phospho-D-ribosylaminoformimino)-1-(5-phosphoribosyl)-imidazole-4-carboxamide <=> N-(5'-Phospho-D-1'-ribulosylformimino)-5-amino-1-(5''-phospho-D-ribosyl)-4-imidazolecarboxamide (R04640, EC 5.3.1.16). Catalysed by phosphoribosyl isomerase A: CGK93_08285.
Step 5: N-(5'-Phospho-D-1'-ribulosylformimino)-5-amino-1-(5''-phospho-D-ribosyl)-4-imidazolecarboxamide => D-erythro-1-(Imidazol-4-yl)glycerol 3-phosphate. N-(5'-Phospho-D-1'-ribulosylformimino)-5-amino-1-(5''-phospho-D-ribosyl)-4-imidazolecarboxamide + L-Glutamine <=> D-erythro-1-(Imidazol-4-yl)glycerol 3-phosphate + 1-(5'-Phosphoribosyl)-5-amino-4-imidazolecarboxamide + L-Glutamate (R04558, EC 4.3.2.10). Catalysed by imidazole glycerol-phosphate synthase subunit HisF: CGK93_09615; imidazole glycerol-phosphate synthase subunit HisH: hisH (CGK93_08280).
Step 6: D-erythro-1-(Imidazol-4-yl)glycerol 3-phosphate => 3-(Imidazol-4-yl)-2-oxopropyl phosphate. D-erythro-1-(Imidazol-4-yl)glycerol 3-phosphate <=> 3-(Imidazol-4-yl)-2-oxopropyl phosphate + H2O (R03457, EC 4.2.1.19). Catalysed by imidazoleglycerol-phosphate dehydratase: CGK93_08275.
Step 7: 3-(Imidazol-4-yl)-2-oxopropyl phosphate => L-Histidinol phosphate. L-Histidinol phosphate + 2-Oxoglutarate <=> 3-(Imidazol-4-yl)-2-oxopropyl phosphate + L-Glutamate (R03243, EC 2.6.1.9). Catalysed by histidinol-phosphate aminotransferase: CGK93_08270, CGK93_21685.
Step 8: L-Histidinol phosphate => L-Histidinol. L-Histidinol phosphate + H2O <=> L-Histidinol + Orthophosphate (R03013, EC 3.1.3.15). Catalysed by histidinol-phosphatase: hisN (CGK93_15340).
Step 9: L-Histidinol => L-Histidinal. L-Histidinol + NAD+ <=> L-Histidinal + NADH + H+ (R03012, EC 1.1.1.23). Catalysed by histidinol dehydrogenase: hisD (CGK93_08900).
Step 10: L-Histidinal => L-Histidine. L-Histidinal + H2O + NAD+ <=> L-Histidine + NADH + H+ (R01163, EC 1.1.1.23). Catalysed by histidinol dehydrogenase: hisD.

## Shikimate pathway, phosphoenolpyruvate + erythrose-4P => chorismate (module M00022, complete in this genome)
Step 1: Phosphoenolpyruvate + D-Erythrose 4-phosphate => 2-Dehydro-3-deoxy-D-arabino-heptonate 7-phosphate. Phosphoenolpyruvate + D-Erythrose 4-phosphate + H2O <=> 2-Dehydro-3-deoxy-D-arabino-heptonate 7-phosphate + Orthophosphate (R01826, EC 2.5.1.54). Catalysed by 3-deoxy-7-phosphoheptulonate synthase: CGK93_08745, CGK93_18510.
Step 2: 2-Dehydro-3-deoxy-D-arabino-heptonate 7-phosphate => 3-Dehydroquinate. 2-Dehydro-3-deoxy-D-arabino-heptonate 7-phosphate <=> 3-Dehydroquinate + Orthophosphate (R03083, EC 4.2.3.4). Catalysed by 3-dehydroquinate synthase: CGK93_13210.
Step 3: 3-Dehydroquinate => 3-Dehydroshikimate. 3-Dehydroquinate <=> 3-Dehydroshikimate + H2O (R03084, EC 4.2.1.10). Catalysed by 3-dehydroquinate dehydratase II: aroQ (CGK93_18900).
Step 4: 3-Dehydroshikimate => Shikimate. Shikimate + NADP+ <=> 3-Dehydroshikimate + NADPH + H+ (R02413, EC 1.1.1.25). Catalysed by shikimate dehydrogenase: CGK93_16460.
Step 5: Shikimate => Shikimate 3-phosphate. ATP + Shikimate <=> ADP + Shikimate 3-phosphate (R02412, EC 2.7.1.71). Catalysed by shikimate kinase: CGK93_13215.
Step 6: Shikimate 3-phosphate => 5-O-(1-Carboxyvinyl)-3-phosphoshikimate. Phosphoenolpyruvate + Shikimate 3-phosphate <=> Orthophosphate + 5-O-(1-Carboxyvinyl)-3-phosphoshikimate (R03460, EC 2.5.1.19). Catalysed by 3-phosphoshikimate 1-carboxyvinyltransferase: aroA (CGK93_15330).
Step 7: 5-O-(1-Carboxyvinyl)-3-phosphoshikimate => Chorismate. 5-O-(1-Carboxyvinyl)-3-phosphoshikimate <=> Chorismate + Orthophosphate (R01714, EC 4.2.3.5). Catalysed by chorismate synthase: CGK93_13220.

## Glycolysis, core module involving three-carbon compounds (module M00002, complete in this genome)
Step 1: Glycerone phosphate <=> D-Glyceraldehyde 3-phosphate. D-Glyceraldehyde 3-phosphate <=> Glycerone phosphate (R01015, EC 5.3.1.1). Catalysed by triosephosphate isomerase (TIM): CGK93_12190.
Step 2: D-Glyceraldehyde 3-phosphate <=> 3-Phospho-D-glyceroyl phosphate. D-Glyceraldehyde 3-phosphate + Orthophosphate + NAD+ <=> 3-Phospho-D-glyceroyl phosphate + NADH + H+ (R01061, EC 1.2.1.12). Catalysed by glyceraldehyde 3-phosphate dehydrogenase (phosphorylating): gap (CGK93_12180), gap (CGK93_13850).
Step 3: 3-Phospho-D-glyceroyl phosphate <=> 3-Phospho-D-glycerate. ATP + 3-Phospho-D-glycerate <=> ADP + 3-Phospho-D-glyceroyl phosphate (R01512, EC 2.7.2.3). Catalysed by phosphoglycerate kinase: pgk (CGK93_12185).
Step 4: 3-Phospho-D-glycerate <=> 2-Phospho-D-glycerate. 2-Phospho-D-glycerate <=> 3-Phospho-D-glycerate (R01518, EC 5.4.2.11). Catalysed by 2,3-bisphosphoglycerate-dependent phosphoglycerate mutase: CGK93_04530.
Step 5: 2-Phospho-D-glycerate <=> Phosphoenolpyruvate. 2-Phospho-D-glycerate <=> Phosphoenolpyruvate + H2O (R00658, EC 4.2.1.11). Catalysed by enolase 1/2/3: CGK93_06665.
Step 6: Phosphoenolpyruvate => Pyruvate. ATP + Pyruvate <=> ADP + Phosphoenolpyruvate (R00200, EC 2.7.1.40). Catalysed by pyruvate kinase: pyk (CGK93_09675).

## Threonine biosynthesis, aspartate => homoserine => threonine (module M00018, complete in this genome)
Step 1: L-Aspartate => 4-Phospho-L-aspartate. Reaction R00480 (CGK93_03450), as in step 1 of module M00016.
Step 2: 4-Phospho-L-aspartate => L-Aspartate 4-semialdehyde. Reaction R02291 (asd), as in step 2 of module M00016.
Step 3: L-Aspartate 4-semialdehyde => L-Homoserine. L-Homoserine + NAD+ <=> L-Aspartate 4-semialdehyde + NADH + H+ (R01773, EC 1.1.1.3). Catalysed by homoserine dehydrogenase: CGK93_10325, CGK93_15175. Alternatively: L-Homoserine + NADP+ <=> L-Aspartate 4-semialdehyde + NADPH + H+ (R01775, EC 1.1.1.3). Catalysed by homoserine dehydrogenase: CGK93_10325, CGK93_15175.
Step 4: L-Homoserine => O-Phospho-L-homoserine. ATP + L-Homoserine <=> ADP + O-Phospho-L-homoserine (R01771, EC 2.7.1.39). Catalysed by homoserine kinase: CGK93_15165.
Step 5: O-Phospho-L-homoserine => L-Threonine. O-Phospho-L-homoserine + H2O <=> L-Threonine + Orthophosphate (R01466, EC 4.2.3.1). Catalysed by threonine synthase: CGK93_15170.

## Ornithine biosynthesis, glutamate => ornithine (module M00028, complete in this genome)
Step 1: L-Glutamate => N-Acetyl-L-glutamate. Acetyl-CoA + L-Glutamate <=> CoA + N-Acetyl-L-glutamate (R00259, EC 2.3.1.1). Catalysed by amino-acid N-acetyltransferase: CGK93_01040; glutamate N-acetyltransferase / amino-acid N-acetyltransferase: CGK93_08445; N-acetylglutamate synthase: CGK93_13270.
Step 2: N-Acetyl-L-glutamate => N-Acetyl-L-glutamate 5-phosphate. ATP + N-Acetyl-L-glutamate <=> ADP + N-Acetyl-L-glutamate 5-phosphate (R02649, EC 2.7.2.8). Catalysed by acetylglutamate kinase: argB (CGK93_08450).
Step 3: N-Acetyl-L-glutamate 5-phosphate => N-Acetyl-L-glutamate 5-semialdehyde. N-Acetyl-L-glutamate 5-semialdehyde + Orthophosphate + NADP+ <=> N-Acetyl-L-glutamate 5-phosphate + NADPH + H+ (R03443, EC 1.2.1.38). Catalysed by N-acetyl-gamma-glutamyl-phosphate reductase: CGK93_08440.
Step 4: N-Acetyl-L-glutamate 5-semialdehyde => N-Acetylornithine. N-Acetylornithine + 2-Oxoglutarate <=> N-Acetyl-L-glutamate 5-semialdehyde + L-Glutamate (R02283, EC 2.6.1.11). Catalysed by acetylornithine/N-succinyldiaminopimelate aminotransferase: argD.
Step 5: N-Acetylornithine => L-Ornithine. N-Acetylornithine + L-Glutamate <=> L-Ornithine + N-Acetyl-L-glutamate (R02282, EC 2.3.1.35). Catalysed by glutamate N-acetyltransferase / amino-acid N-acetyltransferase: CGK93_08445.

## Pentose phosphate pathway, non-oxidative phase, fructose-6P => ribose-5P (module M00007, complete in this genome)
Step 1: D-Fructose 6-phosphate + D-Glyceraldehyde 3-phosphate <=> D-Erythrose 4-phosphate + D-Xylulose 5-phosphate (R01067, EC 2.2.1.1). Catalysed by transketolase: CGK93_10040, CGK93_10045, CGK93_12230.
Step 2: D-Erythrose 4-phosphate + D-Fructose 6-phosphate <=> Sedoheptulose 7-phosphate + D-Glyceraldehyde 3-phosphate. Sedoheptulose 7-phosphate + D-Glyceraldehyde 3-phosphate <=> D-Erythrose 4-phosphate + D-Fructose 6-phosphate (R08575, EC 2.2.1.2). Catalysed by transaldolase: tal (CGK93_12225).
Step 3: Sedoheptulose 7-phosphate + D-Glyceraldehyde 3-phosphate <=> D-Ribose 5-phosphate + D-Xylulose 5-phosphate (R01641, EC 2.2.1.1). Catalysed by transketolase: CGK93_10040, CGK93_10045, CGK93_12230.
Step 4: D-Xylulose 5-phosphate <=> D-Ribulose 5-phosphate. D-Ribulose 5-phosphate <=> D-Xylulose 5-phosphate (R01529, EC 5.1.3.1). Catalysed by ribulose-phosphate 3-epimerase: rpe (CGK93_09570).
Step 5: D-Ribulose 5-phosphate <=> D-Ribose 5-phosphate. D-Ribose 5-phosphate <=> D-Ribulose 5-phosphate (R01056, EC 5.3.1.6). Catalysed by ribose 5-phosphate isomerase B: CGK93_05740, CGK93_09915, CGK93_13730.

## Formaldehyde assimilation, ribulose monophosphate pathway (module M00345, complete in this genome)
Step 1: D-Ribulose 5-phosphate + Formaldehyde <=> D-arabino-Hex-3-ulose 6-phosphate (R05338, EC 4.1.2.43). Catalysed by 3-hexulose-6-phosphate synthase: hxlA (CGK93_01940).
Step 2: D-arabino-Hex-3-ulose 6-phosphate <=> D-Fructose 6-phosphate (R05339, EC 5.3.1.27). Catalysed by 6-phospho-3-hexuloisomerase: hxlB (CGK93_01945).
Step 3: D-Fructose 6-phosphate <=> D-Fructose 1,6-bisphosphate. ATP + D-Fructose 6-phosphate <=> ADP + D-Fructose 1,6-bisphosphate (R00756, EC 2.7.1.11). Catalysed by ATP-dependent phosphofructokinase / diphosphate-dependent phosphofructokinase: CGK93_16960.
Step 4: D-Fructose 1,6-bisphosphate <=> D-Glyceraldehyde 3-phosphate. D-Fructose 1,6-bisphosphate <=> Glycerone phosphate + D-Glyceraldehyde 3-phosphate (R01068, EC 4.1.2.13). Catalysed by fructose-bisphosphate aldolase, class II: CGK93_02920, CGK93_07615.

## Serine biosynthesis, glycerate-3P => serine (module M00020, complete in this genome)
Step 1: 3-Phospho-D-glycerate <=> 3-Phosphonooxypyruvate. 3-Phospho-D-glycerate + NAD+ <=> 3-Phosphonooxypyruvate + NADH + H+ (R01513, EC 1.1.1.95). Catalysed by D-3-phosphoglycerate dehydrogenase / 2-oxoglutarate reductase: CGK93_14675, CGK93_22335.
Step 2: 3-Phosphonooxypyruvate <=> O-Phospho-L-serine. O-Phospho-L-serine + 2-Oxoglutarate <=> 3-Phosphonooxypyruvate + L-Glutamate (R04173, EC 2.6.1.52). Catalysed by phosphoserine aminotransferase: CGK93_05250.
Step 3: O-Phospho-L-serine => L-Serine. O-Phospho-L-serine + H2O <=> L-Serine + Orthophosphate (R00582, EC 3.1.3.3). Catalysed by phosphoserine phosphatase: serB (CGK93_12385).

## Proline biosynthesis, glutamate => proline (module M00015, complete in this genome)
Step 1: L-Glutamate => L-Glutamyl 5-phosphate. ATP + L-Glutamate <=> ADP + L-Glutamyl 5-phosphate (R00239, EC 2.7.2.11). Catalysed by glutamate 5-kinase: CGK93_13615.
Step 2: L-Glutamyl 5-phosphate => L-Glutamate 5-semialdehyde. L-Glutamate 5-semialdehyde + Orthophosphate + NADP+ <=> L-Glutamyl 5-phosphate + NADPH + H+ (R03313, EC 1.2.1.41). Catalysed by glutamate-5-semialdehyde dehydrogenase: CGK93_13610.
Step 3: L-Glutamate 5-semialdehyde => (S)-1-Pyrroline-5-carboxylate. L-Glutamate 5-semialdehyde <=> (S)-1-Pyrroline-5-carboxylate + H2O (R03314). Non-enzymatic.
Step 4: (S)-1-Pyrroline-5-carboxylate => L-Proline. L-Proline + NADP+ <=> (S)-1-Pyrroline-5-carboxylate + NADPH + H+ (R01251, EC 1.5.1.2). Catalysed by pyrroline-5-carboxylate reductase: proC (CGK93_18690).

## Arginine biosynthesis, ornithine => arginine (module M00844, complete in this genome)
Step 1: Carbamoyl phosphate + L-Ornithine => L-Citrulline. Carbamoyl phosphate + L-Ornithine <=> Orthophosphate + L-Citrulline (R01398, EC 2.1.3.3). Catalysed by ornithine carbamoyltransferase: argF (CGK93_08460).
Step 2: L-Citrulline + L-Aspartate => N-(L-Arginino)succinate. ATP + L-Citrulline + L-Aspartate <=> AMP + Diphosphate + N-(L-Arginino)succinate (R01954, EC 6.3.4.5). Catalysed by argininosuccinate synthase: CGK93_08470.
Step 3: N-(L-Arginino)succinate => L-Arginine + Fumarate. N-(L-Arginino)succinate <=> Fumarate + L-Arginine (R01086, EC 4.3.2.1). Catalysed by argininosuccinate lyase: argH (CGK93_08475).

## Cysteine biosynthesis, serine => cysteine (module M00021, complete in this genome)
Step 1: L-Serine => O-Acetyl-L-serine. L-Serine + Acetyl-CoA <=> O-Acetyl-L-serine + CoA (R00586, EC 2.3.1.30). Catalysed by serine O-acetyltransferase: cysE (CGK93_13885).
Step 2: O-Acetyl-L-serine + Hydrogen sulfide => L-Cysteine. O-Acetyl-L-serine + Hydrogen sulfide <=> L-Cysteine + Acetate (R00897, EC 2.5.1.47). Catalysed by cysteine synthase: cysK (CGK93_13880), CGK93_15250.

## Methionine biosynthesis, aspartate => homoserine => methionine (module M00017, partly present)
Step 1: L-Aspartate => 4-Phospho-L-aspartate. Reaction R00480 (CGK93_03450), as in step 1 of module M00016.
Step 2: 4-Phospho-L-aspartate => L-Aspartate 4-semialdehyde. Reaction R02291 (asd), as in step 2 of module M00016.
Step 3: L-Aspartate 4-semialdehyde => L-Homoserine. Reaction R01773 (CGK93_10325, CGK93_15175), as in step 3 of module M00018. Alternatively: Reaction R01775 (CGK93_10325, CGK93_15175), as in step 3 of module M00018.
Step 4: L-Homoserine => O-Succinyl-L-homoserine. Succinyl-CoA + L-Homoserine <=> CoA + O-Succinyl-L-homoserine (R01777, EC 2.3.1.46). Catalysed by homoserine O-acetyltransferase/O-succinyltransferase: CGK93_07645.
Step 5: O-Succinyl-L-homoserine => L-Cystathionine. O-Succinyl-L-homoserine + L-Cysteine <=> L-Cystathionine + Succinate (R03260, EC 2.5.1.48). Catalysed by cystathionine gamma-synthase: CGK93_04515, CGK93_17270.
Step 6: From the product of step 3: L-Homoserine => O-Phospho-L-homoserine. Reaction R01771 (CGK93_15165), as in step 4 of module M00018.
Step 7: O-Phospho-L-homoserine => L-Cystathionine. Reaction R13363.
Step 8: L-Cystathionine => L-Homocysteine. Reaction R01286.
Step 9: L-Homocysteine => L-Methionine. 5-Methyltetrahydropteroyltri-L-glutamate + L-Homocysteine <=> Tetrahydropteroyltri-L-glutamate + L-Methionine (R04405, EC 2.1.1.14). Catalysed by 5-methyltetrahydropteroyltriglutamate--homocysteine methyltransferase: CGK93_11345.

## Tryptophan biosynthesis, chorismate => tryptophan (module M00023, partly present)
Step 1: Chorismate => Anthranilate. Chorismate + Ammonia <=> Anthranilate + Pyruvate + H2O (R00985, EC 4.1.3.27). Catalysed by anthranilate synthase component I: CGK93_09630. Alternatively: Chorismate + L-Glutamine <=> Anthranilate + Pyruvate + L-Glutamate (R00986, EC 4.1.3.27). Catalysed by anthranilate synthase component I: CGK93_09630.
Step 2: Anthranilate => N-(5-Phospho-D-ribosyl)anthranilate. N-(5-Phospho-D-ribosyl)anthranilate + Diphosphate <=> Anthranilate + 5-Phospho-alpha-D-ribose 1-diphosphate (R01073, EC 2.4.2.18). Catalysed by anthranilate phosphoribosyltransferase: trpD (CGK93_12890).
Step 3: N-(5-Phospho-D-ribosyl)anthranilate <=> 1-(2-Carboxyphenylamino)-1-deoxy-D-ribulose 5-phosphate (R03509, EC 5.3.1.24). Catalysed by phosphoribosylanthranilate isomerase: CGK93_19910; phosphoribosyl isomerase A: CGK93_08285.
Step 4: 1-(2-Carboxyphenylamino)-1-deoxy-D-ribulose 5-phosphate => Indoleglycerol phosphate. 1-(2-Carboxyphenylamino)-1-deoxy-D-ribulose 5-phosphate <=> Indoleglycerol phosphate + CO2 + H2O (R03508, EC 4.1.1.48). Catalysed by indole-3-glycerol phosphate synthase: CGK93_09645.
Step 5: Indoleglycerol phosphate => L-Tryptophan. L-Serine + Indoleglycerol phosphate <=> L-Tryptophan + D-Glyceraldehyde 3-phosphate + H2O (R02722, EC 4.2.1.20). Catalysed by tryptophan synthase alpha chain: CGK93_09655; tryptophan synthase beta chain: trpB (CGK93_09650).

## Phenylalanine biosynthesis, chorismate => phenylpyruvate => phenylalanine (module M00024, partly present)
Step 1: Chorismate <=> Prephenate (R01715, EC 5.4.99.5). Catalysed by chorismate mutase: CGK93_15645.
Step 2: Prephenate => Phenylpyruvate. Prephenate <=> Phenylpyruvate + H2O + CO2 (R01373, EC 4.2.1.51). Catalysed by prephenate dehydratase: CGK93_00690, CGK93_20355.
Step 3: Phenylpyruvate => L-Phenylalanine. L-Phenylalanine + 2-Oxoglutarate <=> Phenylpyruvate + L-Glutamate (R00694, EC 2.6.1.1, 2.6.1.9). Catalysed by aspartate aminotransferase: CGK93_16930; histidinol-phosphate aminotransferase: CGK93_08270, CGK93_21685.

## Tyrosine biosynthesis, chorismate => HPP => tyrosine (module M00025, partly present)
Step 1: Chorismate => Prephenate. Reaction R01715 (CGK93_15645), as in step 1 of module M00024.
Step 2: Prephenate => 3-(4-Hydroxyphenyl)pyruvate. Prephenate + NAD+ <=> 3-(4-Hydroxyphenyl)pyruvate + CO2 + NADH + H+ (R01728, EC 1.3.1.12). Catalysed by prephenate dehydrogenase: CGK93_08640.
Step 3: 3-(4-Hydroxyphenyl)pyruvate => L-Tyrosine. L-Tyrosine + 2-Oxoglutarate <=> 3-(4-Hydroxyphenyl)pyruvate + L-Glutamate (R00734, EC 2.6.1.1, 2.6.1.9). Catalysed by aspartate aminotransferase: CGK93_16930; histidinol-phosphate aminotransferase: CGK93_08270, CGK93_21685.

## Isoleucine biosynthesis, pyruvate => 2-oxobutanoate (module M00535, partly present)
Step 1: Pyruvate => (R)-2-Methylmalate. Reaction R07399.
Step 2: (R)-2-Methylmalate => 2-Methylmaleate. (R)-2-Methylmalate <=> 2-Methylmaleate + H2O (R03896, EC 4.2.1.35). Catalysed by 3-isopropylmalate/(R)-2-methylmalate dehydratase large subunit: leuC (CGK93_14575); 3-isopropylmalate/(R)-2-methylmalate dehydratase small subunit: leuD (CGK93_10105), leuD (CGK93_14570).
Step 3: 2-Methylmaleate => D-erythro-3-Methylmalate. 2-Methylmaleate + H2O <=> D-erythro-3-Methylmalate (R03898, EC 4.2.1.35). Catalysed by 3-isopropylmalate/(R)-2-methylmalate dehydratase large subunit: leuC; 3-isopropylmalate/(R)-2-methylmalate dehydratase small subunit: leuD.
Step 4: D-erythro-3-Methylmalate => 2-Oxobutanoate. 2-Oxobutanoate + CO2 + NADH + H+ <=> D-erythro-3-Methylmalate + NAD+ (R00994, EC 1.1.1.85). Catalysed by 3-isopropylmalate dehydrogenase: CGK93_14635.

## Citrate cycle, first carbon oxidation, oxaloacetate => 2-oxoglutarate (module M00010, partly present)
Step 1: Oxaloacetate + Acetyl-CoA => Citrate. Citrate + CoA <=> Acetyl-CoA + H2O + Oxaloacetate (R00351, EC 2.3.3.1, 2.3.3.5). Catalysed by citrate synthase: CGK93_10090, CGK93_16100; 2-methylcitrate synthase: CGK93_08575.
Step 2: Citrate => Isocitrate. Reaction R01325 then R01900 or R01324.
Step 3: Isocitrate => 2-Oxoglutarate. Isocitrate + NADP+ <=> Oxalosuccinate + NADPH + H+ (R01899, EC 1.1.1.42). Catalysed by isocitrate dehydrogenase: CGK93_06345. Then: Oxalosuccinate <=> 2-Oxoglutarate + CO2 (R00268, EC 1.1.1.42). Catalysed by isocitrate dehydrogenase: CGK93_06345. Alternatively: Isocitrate + NADP+ <=> 2-Oxoglutarate + CO2 + NADPH + H+ (R00267, EC 1.1.1.42). Catalysed by isocitrate dehydrogenase: CGK93_06345.

## Further reactions
- L-Threonine => 2-Oxobutanoate. L-Threonine <=> 2-Oxobutanoate + Ammonia (R00996, EC 4.3.1.19). Catalysed by threonine dehydratase: CGK93_06765, CGK93_20850.
- L-Methionine => S-Adenosyl-L-methionine. Orthophosphate + Diphosphate + S-Adenosyl-L-methionine <=> ATP + L-Methionine + H2O (R00177, EC 2.5.1.6). Catalysed by S-adenosylmethionine synthetase: CGK93_13130.
- L-Arogenate => L-Phenylalanine. L-Arogenate <=> L-Phenylalanine + H2O + CO2 (R00691, EC 4.2.1.51). Catalysed by prephenate dehydratase: CGK93_00690, CGK93_20355.
- L-Serine + L-Homocysteine => L-Cystathionine. L-Serine + L-Homocysteine <=> L-Cystathionine + H2O (R01290, EC 4.2.1.22). Catalysed by cystathionine beta-synthase: CGK93_17275, CGK93_20475.
- D-Ribose 5-phosphate => 5-Phospho-alpha-D-ribose 1-diphosphate. ATP + D-Ribose 5-phosphate <=> AMP + 5-Phospho-alpha-D-ribose 1-diphosphate (R01049, EC 2.7.6.1). Catalysed by ribose-phosphate pyrophosphokinase: CGK93_07050.
- Pyruvate => Oxaloacetate. ATP + Pyruvate + HCO3- <=> ADP + Orthophosphate + Oxaloacetate (R00344, EC 6.4.1.1). Catalysed by pyruvate carboxylase: CGK93_08710.
- 3-Methyl-2-oxobutanoic acid => alpha-Isopropylmalate. alpha-Isopropylmalate + CoA <=> Acetyl-CoA + 3-Methyl-2-oxobutanoic acid + H2O (R01213, EC 2.3.3.13). Catalysed by 2-isopropylmalate synthase: leuA (CGK93_12980).
- alpha-Isopropylmalate => (2R,3S)-3-Isopropylmalate. (2R,3S)-3-Isopropylmalate <=> alpha-Isopropylmalate (R10170, EC 4.2.1.33). Catalysed by 3-isopropylmalate/(R)-2-methylmalate dehydratase large subunit: leuC; 3-isopropylmalate/(R)-2-methylmalate dehydratase small subunit: leuD.
- (2R,3S)-3-Isopropylmalate => 4-Methyl-2-oxopentanoate. (2R,3S)-3-Isopropylmalate + NAD+ <=> 4-Methyl-2-oxopentanoate + CO2 + NADH + H+ (R10052, EC 1.1.1.85). Catalysed by 3-isopropylmalate dehydrogenase: CGK93_14635.
- L-Aspartate <=> Oxaloacetate. L-Aspartate + 2-Oxoglutarate <=> Oxaloacetate + L-Glutamate (R00355, EC 2.6.1.1). Catalysed by aspartate aminotransferase: CGK93_16930.
- L-Glutamate => L-Glutamine. ATP + L-Glutamate + Ammonia <=> ADP + Orthophosphate + L-Glutamine (R00253, EC 6.3.1.2). Catalysed by glutamine synthetase: glnA (CGK93_08935), glnA (CGK93_08960).
- L-Glutamine => L-Glutamate. 2 L-Glutamate + NADP+ <=> L-Glutamine + 2-Oxoglutarate + NADPH + H+ (R00114, EC 1.4.1.13). Catalysed by glutamate synthase (NADPH) small chain: gltD (CGK93_09670).
- L-Threonine <=> Glycine. L-Threonine <=> Glycine + Acetaldehyde (R00751, EC 4.1.2.48). Catalysed by threonine aldolase: CGK93_09250.
- Glycine <=> L-Serine. 5,10-Methylenetetrahydrofolate + Glycine + H2O <=> Tetrahydrofolate + L-Serine (R00945, EC 2.1.2.1). Catalysed by glycine hydroxymethyltransferase: CGK93_06490, CGK93_21280, CGK93_22505.
- L-Serine => Pyruvate. L-Serine <=> Pyruvate + Ammonia (R00220, EC 4.3.1.17, 4.3.1.19). Catalysed by L-serine dehydratase: CGK93_05115, CGK93_21305, CGK93_22500; threonine dehydratase: CGK93_06765, CGK93_20850.
- 2-Oxoglutarate <=> L-Glutamate. L-Alanine + 2-Oxoglutarate <=> Pyruvate + L-Glutamate (R00258, EC 2.6.1.2). Catalysed by alanine-synthesizing transaminase: CGK93_16190, CGK93_20305.
- (S)-1-Pyrroline-5-carboxylate => L-Proline. L-Proline + NAD+ <=> (S)-1-Pyrroline-5-carboxylate + NADH + H+ (R01248, EC 1.5.1.2). Catalysed by pyrroline-5-carboxylate reductase: proC.
- O-Phospho-L-serine => L-Cysteine. O-Phospho-L-serine + Hydrogen sulfide <=> L-Cysteine + Orthophosphate (R07274, EC 2.5.1.47). Catalysed by cysteine synthase: cysK, CGK93_15250.
- L-Histidinol => L-Histidine. L-Histidinol + 2 NAD+ + H2O <=> L-Histidine + 2 NADH + 2 H+ (R01158, EC 1.1.1.23). Catalysed by histidinol dehydrogenase: hisD.
- L-Leucine <=> 4-Methyl-2-oxopentanoate. L-Leucine + 2-Oxoglutarate <=> 4-Methyl-2-oxopentanoate + L-Glutamate (R01090, EC 2.6.1.42). Catalysed by branched-chain amino acid aminotransferase: CGK93_14630.

## Modules complete in this genome
- Valine/isoleucine biosynthesis, pyruvate => valine / 2-oxobutanoate => isoleucine (M00019)
- Serine biosynthesis, glycerate-3P => serine (M00020)
- Cysteine biosynthesis, serine => cysteine (M00021)
- Shikimate pathway, phosphoenolpyruvate + erythrose-4P => chorismate (M00022)
- Histidine biosynthesis, PRPP => histidine (M00026)
- Ornithine biosynthesis, glutamate => ornithine (M00028)
- Formaldehyde assimilation, ribulose monophosphate pathway (M00345)
- Glycolysis, core module involving three-carbon compounds (M00002)
- PRPP biosynthesis, ribose-5P => PRPP (M00005)
- Pentose phosphate pathway, non-oxidative phase, fructose-6P => ribose-5P (M00007)
- Proline biosynthesis, glutamate => proline (M00015)
- Lysine biosynthesis, succinyl-DAP pathway, aspartate => lysine (M00016)
- Threonine biosynthesis, aspartate => homoserine => threonine (M00018)
- Isoleucine biosynthesis, threonine => 2-oxobutanoate => isoleucine (M00570)
- Leucine biosynthesis, 2-oxoisovalerate => 2-oxoisocaproate (M00432)
- Arginine biosynthesis, ornithine => arginine (M00844)
